results_no_weight_file (opencobra/cobratoolbox): 3,5-dichlorocatechol degradation
Organism: Escherichia coli str. K-12 substr. MG1655
3 reactions.
The model file names no subsystems; reactions are grouped by the subsystem or pathway that their identifiers have in BiGG, VMH, KEGG or MetaCyc, so a group may be only a fragment of its pathway.

reaction | equation | compartment | EC | gene rule | PMID
R04345: 2,4-Dichloro-2,5-dihydro-5-oxofuran-2-acetate lyase (decyclizing) | 3,5-Dichloro-2,5-dihydro-2-oxofuran-5-acetate ⇌ 2,4-Dichloro-cis,cis-muconate | cytosol | - | - | -
R04345_e: 2,4-Dichloro-2,5-dihydro-5-oxofuran-2-acetate lyase (decyclizing) | 3,5-Dichloro-2,5-dihydro-2-oxofuran-5-acetate ⇌ 2,4-Dichloro-cis,cis-muconate | extracellular space | - | - | -
R04345_p: 2,4-Dichloro-2,5-dihydro-5-oxofuran-2-acetate lyase (decyclizing) | 3,5-Dichloro-2,5-dihydro-2-oxofuran-5-acetate ⇌ 2,4-Dichloro-cis,cis-muconate | periplasm | - | - | -